One subsystem of AGORA2 Clostridium perfringens SM101, a genome-scale metabolic model of Clostridium perfringens SM101, version 2.01: 4 reactions and 2 genes.

- L-Glutamate 5-semialdehyde -> 1-Pyrroline-5-carboxylate + H2O + H+ in the cytosol. L-Glutamate 5-Semialdehyde Dehydratase (Spontaneous), no gene assigned.
- Carbamoyl phosphate + Ornithine <-> L-citrulline + H+ + phosphate in the cytosol. ornithine carbamoyltransferase (EC 2.1.3.3), encoded by 289380.15.143_21.peg.
- H+ + Ornithine -> CO2 + Putrescine in the cytosol. Ornithine Decarboxylase (EC 4.1.1.17), no gene assigned.
- S-Adenosylmethioninamine + Putrescine -> 5-Methylthioadenosine + H+ + Spermidine in the cytosol. Spermidine Synthase (EC 2.5.1.16), encoded by CPR_RS02660.

Subsystem: Urea cycle